Biopterin metabolism in Homo sapiens
Subsystem of ecModel (SysBioChalmers/EnzymeConstrained_humanModels), a genome-scale metabolic model of Homo sapiens. It holds 64 reactions and 6 genes.

reaction | equation | compartment | EC | gene rule | PMID
(No1) | GTP [cytosol] + H2O [cytosol] + 0.0071225 prot_P30793 [extracellular] → 6-[(1S,2R)-1,2-dihydroxy-3-triphosphooxypropyl]-7,8-dihydropterin [cytosol] + formate [cytosol] + H+ [cytosol] | several | - | GCH1 | -
(No1) | 6-[(1S,2R)-1,2-dihydroxy-3-triphosphooxypropyl]-7,8-dihydropterin [cytosol] + 0.0086806 prot_Q03393 [extracellular] → 6-pyruvoyltetrahydropterin [cytosol] + triphosphate [cytosol] | several | - | PTS | -
(No1) | 6-pyruvoyltetrahydropterin [cytosol] + 2 H+ [cytosol] + 2 NADPH [cytosol] + 0.00017253 prot_P35270 [extracellular] → 2 NADP+ [cytosol] + tetrahydrobiopterin [cytosol] | several | - | SPR | -
(reversible) (No1) | 2 NADP+ [cytosol] + tetrahydrobiopterin [cytosol] + 0.00017253 prot_P35270 [extracellular] → 6-pyruvoyltetrahydropterin [cytosol] + 2 H+ [cytosol] + 2 NADPH [cytosol] | several | - | SPR | -
(No1) | 6-pyruvoyltetrahydropterin [cytosol] + H+ [cytosol] + NADPH [cytosol] + 0.00017253 prot_P35270 [extracellular] → 6-lactoyl-5,6,7,8-tetrahydropterin [cytosol] + NADP+ [cytosol] | several | - | SPR | -
(No1) | 6-lactoyl-5,6,7,8-tetrahydropterin [cytosol] + H+ [cytosol] + NADPH [cytosol] + 0.00017253 prot_P35270 [extracellular] → NADP+ [cytosol] + tetrahydrobiopterin [cytosol] | several | - | SPR | -
(reversible) (No1) | NADP+ [cytosol] + tetrahydrobiopterin [cytosol] + 1.3889e-06 prot_P09417 [extracellular] → dihydrobiopterin [cytosol] + H+ [cytosol] + NADPH [cytosol] | several | - | QDPR | -
(No1) | dihydrobiopterin [cytosol] + H+ [cytosol] + NADPH [cytosol] + 1.3889e-05 prot_P09417 [extracellular] → NADP+ [cytosol] + tetrahydrobiopterin [cytosol] | several | - | QDPR | -
(reversible) (No1) | 6-[(1S,2R)-1,2-dihydroxy-3-triphosphooxypropyl]-7,8-dihydropterin [cytosol] + H2O [cytosol] + 0.0071225 prot_P30793 [extracellular] → 2,5-diamino-6-(5-triphosphoryl-3,4-trihydroxy-2-oxopentyl)-amino-4-oxopyrimidine [cytosol] | several | - | GCH1 | -
(No1) | 2,5-diamino-6-(5-triphosphoryl-3,4-trihydroxy-2-oxopentyl)-amino-4-oxopyrimidine [cytosol] + 0.0071225 prot_P30793 [extracellular] → 6-[(1S,2R)-1,2-dihydroxy-3-triphosphooxypropyl]-7,8-dihydropterin [cytosol] + H2O [cytosol] | several | - | GCH1 | -
(No1) | 2,5-diamino-6-(5-triphosphoryl-3,4-trihydroxy-2-oxopentyl)-amino-4-oxopyrimidine [cytosol] + 0.0071225 prot_P30793 [extracellular] → 2,5-diaminopyrimidine nucleoside triphosphate [cytosol] | several | - | GCH1 | -
(No1) | 2,5-diaminopyrimidine nucleoside triphosphate [cytosol] + formate [cytosol] + H+ [cytosol] + 0.0071225 prot_P30793 [extracellular] → formamidopyrimidine nucleoside triphosphate [cytosol] + H2O [cytosol] | several | - | GCH1 | -
(reversible) (No1) | formamidopyrimidine nucleoside triphosphate [cytosol] + H2O [cytosol] + 0.0071225 prot_P30793 [extracellular] → 2,5-diaminopyrimidine nucleoside triphosphate [cytosol] + formate [cytosol] + H+ [cytosol] | several | - | GCH1 | -
(reversible) (No1) | 2,5-diaminopyrimidine nucleoside triphosphate [cytosol] + 0.0071225 prot_P30793 [extracellular] → 2,5-diamino-6-(5-triphosphoryl-3,4-trihydroxy-2-oxopentyl)-amino-4-oxopyrimidine [cytosol] | several | - | GCH1 | -
(No1) | GTP [nucleus] + H2O [nucleus] + 0.0071225 prot_P30793 [extracellular] → 6-[(1S,2R)-1,2-dihydroxy-3-triphosphooxypropyl]-7,8-dihydropterin [nucleus] + formate [nucleus] + H+ [nucleus] | several | - | GCH1 | -
(No1) | 6-[(1S,2R)-1,2-dihydroxy-3-triphosphooxypropyl]-7,8-dihydropterin [nucleus] + 0.0086806 prot_Q03393 [extracellular] → 6-pyruvoyltetrahydropterin [nucleus] + triphosphate [nucleus] | several | - | PTS | -
(No1) | 6-pyruvoyltetrahydropterin [nucleus] + 2 H+ [nucleus] + 2 NADPH [nucleus] + 0.00017253 prot_P35270 [extracellular] → 2 NADP+ [nucleus] + tetrahydrobiopterin [nucleus] | several | - | SPR | -
(reversible) (No1) | 6-[(1S,2R)-1,2-dihydroxy-3-triphosphooxypropyl]-7,8-dihydropterin [nucleus] + H2O [nucleus] + 0.0071225 prot_P30793 [extracellular] → 2,5-diamino-6-(5-triphosphoryl-3,4-trihydroxy-2-oxopentyl)-amino-4-oxopyrimidine [nucleus] | several | - | GCH1 | -
(No1) | 2,5-diamino-6-(5-triphosphoryl-3,4-trihydroxy-2-oxopentyl)-amino-4-oxopyrimidine [nucleus] + 0.0071225 prot_P30793 [extracellular] → 6-[(1S,2R)-1,2-dihydroxy-3-triphosphooxypropyl]-7,8-dihydropterin [nucleus] + H2O [nucleus] | several | - | GCH1 | -
(No1) | 2,5-diamino-6-(5-triphosphoryl-3,4-trihydroxy-2-oxopentyl)-amino-4-oxopyrimidine [nucleus] + 0.0071225 prot_P30793 [extracellular] → 2,5-diaminopyrimidine nucleoside triphosphate [nucleus] | several | - | GCH1 | -
(No1) | 2,5-diaminopyrimidine nucleoside triphosphate [nucleus] + formate [nucleus] + H+ [nucleus] + 0.0071225 prot_P30793 [extracellular] → formamidopyrimidine nucleoside triphosphate [nucleus] + H2O [nucleus] | several | - | GCH1 | -
(reversible) (No1) | formamidopyrimidine nucleoside triphosphate [nucleus] + H2O [nucleus] + 0.0071225 prot_P30793 [extracellular] → 2,5-diaminopyrimidine nucleoside triphosphate [nucleus] + formate [nucleus] + H+ [nucleus] | several | - | GCH1 | -
(reversible) (No1) | 2,5-diaminopyrimidine nucleoside triphosphate [nucleus] + 0.0071225 prot_P30793 [extracellular] → 2,5-diamino-6-(5-triphosphoryl-3,4-trihydroxy-2-oxopentyl)-amino-4-oxopyrimidine [nucleus] | several | - | GCH1 | -
(No1) | GTP [cytosol] + H2O [cytosol] + 0.0071225 prot_P30793 [extracellular] → formamidopyrimidine nucleoside triphosphate [cytosol] | several | - | GCH1 | -
(No1) | GTP [nucleus] + H2O [nucleus] + 0.0071225 prot_P30793 [extracellular] → formamidopyrimidine nucleoside triphosphate [nucleus] | several | - | GCH1 | -
(arm) | 4alpha-hydroxytetrahydrobiopterin → pmet_HMR_4539 | cytosol | - | PCBD2 or PCBD1 | -
(No1) | pmet_HMR_4539 [cytosol] + 1.1574e-05 prot_Q9H0N5 [extracellular] → H2O [cytosol] + O2-4a-cyclic-tetrahydrobiopterin [cytosol] | several | - | PCBD2 | -
(arm) | O2-4a-cyclic-tetrahydrobiopterin → pmet_HMR_4541 | cytosol | - | PCBD2 or PCBD1 | -
(No1) | 1.1574e-05 prot_Q9H0N5 [extracellular] + pmet_HMR_4541 [cytosol] → quinonoid dihydrobiopterin [cytosol] | several | - | PCBD2 | -
(reversible) (arm) | quinonoid dihydrobiopterin → pmet_HMR_4541_REV | cytosol | - | PCBD2 or PCBD1 | -
(reversible) (No1) | 1.1574e-05 prot_Q9H0N5 [extracellular] + pmet_HMR_4541_REV [cytosol] → O2-4a-cyclic-tetrahydrobiopterin [cytosol] | several | - | PCBD2 | -
(reversible) (arm) | H2O + O2-4a-cyclic-tetrahydrobiopterin → pmet_HMR_4539_REV | cytosol | - | PCBD2 or PCBD1 | -
(reversible) (No1) | 1.1574e-05 prot_Q9H0N5 [extracellular] + pmet_HMR_4539_REV [cytosol] → 4alpha-hydroxytetrahydrobiopterin [cytosol] | several | - | PCBD2 | -
(arm) | 4alpha-hydroxytetrahydrobiopterin → pmet_HMR_4543 | cytosol | - | PCBD2 or PCBD1 | -
(No1) | 1.1574e-05 prot_Q9H0N5 [extracellular] + pmet_HMR_4543 [cytosol] → H2O [cytosol] + quinonoid dihydrobiopterin [cytosol] | several | - | PCBD2 | -
(reversible) (arm) | H2O + quinonoid dihydrobiopterin → pmet_HMR_4543_REV | cytosol | - | PCBD2 or PCBD1 | -
(reversible) (No1) | 1.1574e-05 prot_Q9H0N5 [extracellular] + pmet_HMR_4543_REV [cytosol] → 4alpha-hydroxytetrahydrobiopterin [cytosol] | several | - | PCBD2 | -
(arm) | 4alpha-hydroxytetrahydrobiopterin → pmet_HMR_8538 | cytosol | - | PCBD2 or PCBD1 | -
(No1) | 1.1574e-05 prot_Q9H0N5 [extracellular] + pmet_HMR_8538 [cytosol] → dihydrobiopterin [cytosol] + H2O [cytosol] | several | - | PCBD2 | -
(No2) | 1.1574e-05 prot_P61457 [extracellular] + pmet_HMR_8538 [cytosol] → dihydrobiopterin [cytosol] + H2O [cytosol] | several | - | PCBD1 | -
(reversible) (No2) | 1.1574e-05 prot_P61457 [extracellular] + pmet_HMR_4543_REV [cytosol] → 4alpha-hydroxytetrahydrobiopterin [cytosol] | several | - | PCBD1 | -
(No2) | 1.1574e-05 prot_P61457 [extracellular] + pmet_HMR_4543 [cytosol] → H2O [cytosol] + quinonoid dihydrobiopterin [cytosol] | several | - | PCBD1 | -
(reversible) (No2) | 1.1574e-05 prot_P61457 [extracellular] + pmet_HMR_4539_REV [cytosol] → 4alpha-hydroxytetrahydrobiopterin [cytosol] | several | - | PCBD1 | -
(reversible) (No2) | 1.1574e-05 prot_P61457 [extracellular] + pmet_HMR_4541_REV [cytosol] → O2-4a-cyclic-tetrahydrobiopterin [cytosol] | several | - | PCBD1 | -
(No2) | 1.1574e-05 prot_P61457 [extracellular] + pmet_HMR_4541 [cytosol] → quinonoid dihydrobiopterin [cytosol] | several | - | PCBD1 | -
(No2) | pmet_HMR_4539 [cytosol] + 1.1574e-05 prot_P61457 [extracellular] → H2O [cytosol] + O2-4a-cyclic-tetrahydrobiopterin [cytosol] | several | - | PCBD1 | -
(arm) | 4alpha-hydroxytetrahydrobiopterin → pmet_HMR_4540 | nucleus | - | PCBD2 or PCBD1 | -
(No1) | 1.1574e-05 prot_Q9H0N5 [extracellular] + pmet_HMR_4540 [nucleus] → H2O [nucleus] + O2-4a-cyclic-tetrahydrobiopterin [nucleus] | several | - | PCBD2 | -
(arm) | O2-4a-cyclic-tetrahydrobiopterin → pmet_HMR_4542 | nucleus | - | PCBD2 or PCBD1 | -
(No1) | 1.1574e-05 prot_Q9H0N5 [extracellular] + pmet_HMR_4542 [nucleus] → quinonoid dihydrobiopterin [nucleus] | several | - | PCBD2 | -
(reversible) (arm) | quinonoid dihydrobiopterin → pmet_HMR_4542_REV | nucleus | - | PCBD2 or PCBD1 | -
(reversible) (No1) | 1.1574e-05 prot_Q9H0N5 [extracellular] + pmet_HMR_4542_REV [nucleus] → O2-4a-cyclic-tetrahydrobiopterin [nucleus] | several | - | PCBD2 | -
(reversible) (arm) | H2O + O2-4a-cyclic-tetrahydrobiopterin → pmet_HMR_4540_REV | nucleus | - | PCBD2 or PCBD1 | -
(reversible) (No1) | 1.1574e-05 prot_Q9H0N5 [extracellular] + pmet_HMR_4540_REV [nucleus] → 4alpha-hydroxytetrahydrobiopterin [nucleus] | several | - | PCBD2 | -
(arm) | 4alpha-hydroxytetrahydrobiopterin → pmet_HMR_4544 | nucleus | - | PCBD2 or PCBD1 | -
(No1) | 1.1574e-05 prot_Q9H0N5 [extracellular] + pmet_HMR_4544 [nucleus] → H2O [nucleus] + quinonoid dihydrobiopterin [nucleus] | several | - | PCBD2 | -
(reversible) (arm) | H2O + quinonoid dihydrobiopterin → pmet_HMR_4544_REV | nucleus | - | PCBD2 or PCBD1 | -
(reversible) (No1) | 1.1574e-05 prot_Q9H0N5 [extracellular] + pmet_HMR_4544_REV [nucleus] → 4alpha-hydroxytetrahydrobiopterin [nucleus] | several | - | PCBD2 | -
(reversible) (No2) | 1.1574e-05 prot_P61457 [extracellular] + pmet_HMR_4544_REV [nucleus] → 4alpha-hydroxytetrahydrobiopterin [nucleus] | several | - | PCBD1 | -
(No2) | 1.1574e-05 prot_P61457 [extracellular] + pmet_HMR_4544 [nucleus] → H2O [nucleus] + quinonoid dihydrobiopterin [nucleus] | several | - | PCBD1 | -
(reversible) (No2) | 1.1574e-05 prot_P61457 [extracellular] + pmet_HMR_4540_REV [nucleus] → 4alpha-hydroxytetrahydrobiopterin [nucleus] | several | - | PCBD1 | -
(reversible) (No2) | 1.1574e-05 prot_P61457 [extracellular] + pmet_HMR_4542_REV [nucleus] → O2-4a-cyclic-tetrahydrobiopterin [nucleus] | several | - | PCBD1 | -
(No2) | 1.1574e-05 prot_P61457 [extracellular] + pmet_HMR_4542 [nucleus] → quinonoid dihydrobiopterin [nucleus] | several | - | PCBD1 | -
(No2) | 1.1574e-05 prot_P61457 [extracellular] + pmet_HMR_4540 [nucleus] → H2O [nucleus] + O2-4a-cyclic-tetrahydrobiopterin [nucleus] | several | - | PCBD1 | -